A KEGG organism pathway
Organism: Pectobacterium carotovorum subsp. carotovorum PCC21 (Prokaryotes > Bacteria > Enterobacteria > Pectobacterium) (part 1 of 9)
The steps and any description are KEGG's general ones. This genome's genes are matched to them by orthology.

## Reaction sequence 1
Step 1: Acetyl-[acyl-carrier protein] + Malonyl-[acyl-carrier protein] <=> Acetoacetyl-[acp]. Acetyl-[acyl-carrier protein] + Malonyl-[acyl-carrier protein] <=> Acetoacetyl-[acp] + CO2 + Acyl-carrier protein (R04355, EC 2.3.1.179, 2.3.1.41). Catalysed by 3-oxoacyl-[acyl-carrier-protein] synthase I: PCC21_028750; 3-oxoacyl-[acyl-carrier-protein] synthase II: PCC21_026100.
Step 2: Acetoacetyl-[acp] <=> (3R)-3-Hydroxybutanoyl-[acyl-carrier protein]. (3R)-3-Hydroxybutanoyl-[acyl-carrier protein] + NADP+ <=> Acetoacetyl-[acp] + NADPH + H+ (R04533, EC 1.1.1.100). Catalysed by 3-oxoacyl-[acyl-carrier protein] reductase: PCC21_026120.
Step 3: (3R)-3-Hydroxybutanoyl-[acyl-carrier protein] <=> But-2-enoyl-[acyl-carrier protein]. (3R)-3-Hydroxybutanoyl-[acyl-carrier protein] <=> But-2-enoyl-[acyl-carrier protein] + H2O (R04428, EC 4.2.1.59). Catalysed by 3-hydroxyacyl-[acyl-carrier protein] dehydratase / trans-2-decenoyl-[acyl-carrier protein] isomerase: PCC21_026570; 3-hydroxyacyl-[acyl-carrier-protein] dehydratase: PCC21_009850.
Step 4: But-2-enoyl-[acyl-carrier protein] <=> Butyryl-[acp]. Butyryl-[acp] + NAD+ <=> But-2-enoyl-[acyl-carrier protein] + NADH + H+ (R04429, EC 1.3.1.9). Catalysed by enoyl-[acyl-carrier protein] reductase I: PCC21_024480. Alternatively: Butyryl-[acp] + NADP+ <=> But-2-enoyl-[acyl-carrier protein] + NADPH + H+ (R04430, EC 1.3.1.10). Catalysed by enoyl-[acyl-carrier protein] reductase I: PCC21_024480.
Step 5: Butyryl-[acp] + Malonyl-[acyl-carrier protein] <=> 3-Oxohexanoyl-[acp]. Butyryl-[acp] + Malonyl-[acyl-carrier protein] <=> 3-Oxohexanoyl-[acp] + CO2 + Acyl-carrier protein (R04952, EC 2.3.1.179, 2.3.1.41). Catalysed by 3-oxoacyl-[acyl-carrier-protein] synthase I: PCC21_028750; 3-oxoacyl-[acyl-carrier-protein] synthase II: PCC21_026100.
Step 6: 3-Oxohexanoyl-[acp] <=> (3R)-3-Hydroxyhexanoyl-[acyl-carrier protein]. (3R)-3-Hydroxyhexanoyl-[acyl-carrier protein] + NADP+ <=> 3-Oxohexanoyl-[acp] + NADPH + H+ (R04953, EC 1.1.1.100). Catalysed by 3-oxoacyl-[acyl-carrier protein] reductase: PCC21_026120.
Step 7: (3R)-3-Hydroxyhexanoyl-[acyl-carrier protein] <=> trans-Hex-2-enoyl-[acp]. (3R)-3-Hydroxyhexanoyl-[acyl-carrier protein] <=> trans-Hex-2-enoyl-[acp] + H2O (R04954, EC 4.2.1.59). Catalysed by 3-hydroxyacyl-[acyl-carrier protein] dehydratase / trans-2-decenoyl-[acyl-carrier protein] isomerase: PCC21_026570; 3-hydroxyacyl-[acyl-carrier-protein] dehydratase: PCC21_009850.
Step 8: trans-Hex-2-enoyl-[acp] <=> Hexanoyl-[acp]. Hexanoyl-[acp] + NAD+ <=> trans-Hex-2-enoyl-[acp] + NADH + H+ (R04955, EC 1.3.1.9). Catalysed by enoyl-[acyl-carrier protein] reductase I: PCC21_024480. Alternatively: Hexanoyl-[acp] + NADP+ <=> trans-Hex-2-enoyl-[acp] + NADPH + H+ (R04956, EC 1.3.1.10). Catalysed by enoyl-[acyl-carrier protein] reductase I: PCC21_024480.
Step 9: Hexanoyl-[acp] + Malonyl-[acyl-carrier protein] <=> 3-Oxooctanoyl-[acp]. Hexanoyl-[acp] + Malonyl-[acyl-carrier protein] <=> 3-Oxooctanoyl-[acp] + CO2 + Acyl-carrier protein (R04957, EC 2.3.1.179, 2.3.1.41). Catalysed by 3-oxoacyl-[acyl-carrier-protein] synthase I: PCC21_028750; 3-oxoacyl-[acyl-carrier-protein] synthase II: PCC21_026100.
Step 10: 3-Oxooctanoyl-[acp] <=> (3R)-3-Hydroxyoctanoyl-[acyl-carrier protein]. (3R)-3-Hydroxyoctanoyl-[acyl-carrier protein] + NADP+ <=> 3-Oxooctanoyl-[acp] + NADPH + H+ (R04536, EC 1.1.1.100). Catalysed by 3-oxoacyl-[acyl-carrier protein] reductase: PCC21_026120.
Step 11: (3R)-3-Hydroxyoctanoyl-[acyl-carrier protein] <=> trans-Oct-2-enoyl-[acp]. (3R)-3-Hydroxyoctanoyl-[acyl-carrier protein] <=> trans-Oct-2-enoyl-[acp] + H2O (R04537, EC 4.2.1.59). Catalysed by 3-hydroxyacyl-[acyl-carrier protein] dehydratase / trans-2-decenoyl-[acyl-carrier protein] isomerase: PCC21_026570; 3-hydroxyacyl-[acyl-carrier-protein] dehydratase: PCC21_009850.
Step 12: trans-Oct-2-enoyl-[acp] <=> Octanoyl-[acp]. Octanoyl-[acp] + NAD+ <=> trans-Oct-2-enoyl-[acp] + NADH + H+ (R04958, EC 1.3.1.9). Catalysed by enoyl-[acyl-carrier protein] reductase I: PCC21_024480. Alternatively: Octanoyl-[acp] + NADP+ <=> trans-Oct-2-enoyl-[acp] + NADPH + H+ (R04959, EC 1.3.1.10). Catalysed by enoyl-[acyl-carrier protein] reductase I: PCC21_024480.
Step 13: Octanoyl-[acp] + Malonyl-[acyl-carrier protein] <=> 3-Oxodecanoyl-[acp]. Octanoyl-[acp] + Malonyl-[acyl-carrier protein] <=> 3-Oxodecanoyl-[acp] + CO2 + Acyl-carrier protein (R04960, EC 2.3.1.179, 2.3.1.41). Catalysed by 3-oxoacyl-[acyl-carrier-protein] synthase I: PCC21_028750; 3-oxoacyl-[acyl-carrier-protein] synthase II: PCC21_026100.
Step 14: 3-Oxodecanoyl-[acp] <=> (3R)-3-Hydroxydecanoyl-[acyl-carrier protein]. (3R)-3-Hydroxydecanoyl-[acyl-carrier protein] + NADP+ <=> 3-Oxodecanoyl-[acp] + NADPH (R04534, EC 1.1.1.100). Catalysed by 3-oxoacyl-[acyl-carrier protein] reductase: PCC21_026120.
Step 15: (3R)-3-Hydroxydecanoyl-[acyl-carrier protein] <=> trans-Dec-2-enoyl-[acp]. (3R)-3-Hydroxydecanoyl-[acyl-carrier protein] <=> trans-Dec-2-enoyl-[acp] + H2O (R04535, EC 4.2.1.59). Catalysed by 3-hydroxyacyl-[acyl-carrier protein] dehydratase / trans-2-decenoyl-[acyl-carrier protein] isomerase: PCC21_026570; 3-hydroxyacyl-[acyl-carrier-protein] dehydratase: PCC21_009850.
Step 16: trans-Dec-2-enoyl-[acp] <=> Decanoyl-[acp]. Decanoyl-[acp] + NAD+ <=> trans-Dec-2-enoyl-[acp] + NADH + H+ (R04961, EC 1.3.1.9). Catalysed by enoyl-[acyl-carrier protein] reductase I: PCC21_024480. Alternatively: Decanoyl-[acp] + NADP+ <=> trans-Dec-2-enoyl-[acp] + NADPH + H+ (R04962, EC 1.3.1.10). Catalysed by enoyl-[acyl-carrier protein] reductase I: PCC21_024480.
Step 17: Decanoyl-[acp] + Malonyl-[acyl-carrier protein] <=> 3-Oxododecanoyl-[acp]. Decanoyl-[acp] + Malonyl-[acyl-carrier protein] <=> 3-Oxododecanoyl-[acp] + CO2 + Acyl-carrier protein (R04963, EC 2.3.1.179, 2.3.1.41). Catalysed by 3-oxoacyl-[acyl-carrier-protein] synthase I: PCC21_028750; 3-oxoacyl-[acyl-carrier-protein] synthase II: PCC21_026100.
Step 18: 3-Oxododecanoyl-[acp] <=> (3R)-3-Hydroxydodecanoyl-[acyl-carrier protein]. (3R)-3-Hydroxydodecanoyl-[acyl-carrier protein] + NADP+ <=> 3-Oxododecanoyl-[acp] + NADPH + H+ (R04964, EC 1.1.1.100). Catalysed by 3-oxoacyl-[acyl-carrier protein] reductase: PCC21_026120.
Step 19: (3R)-3-Hydroxydodecanoyl-[acyl-carrier protein] <=> trans-Dodec-2-enoyl-[acp]. (3R)-3-Hydroxydodecanoyl-[acyl-carrier protein] <=> trans-Dodec-2-enoyl-[acp] + H2O (R04965, EC 4.2.1.59). Catalysed by 3-hydroxyacyl-[acyl-carrier protein] dehydratase / trans-2-decenoyl-[acyl-carrier protein] isomerase: PCC21_026570; 3-hydroxyacyl-[acyl-carrier-protein] dehydratase: PCC21_009850.
Step 20: trans-Dodec-2-enoyl-[acp] <=> Dodecanoyl-[acyl-carrier protein]. Dodecanoyl-[acyl-carrier protein] + NAD+ <=> trans-Dodec-2-enoyl-[acp] + NADH + H+ (R04724, EC 1.3.1.9). Catalysed by enoyl-[acyl-carrier protein] reductase I: PCC21_024480. Alternatively: Dodecanoyl-[acyl-carrier protein] + NADP+ <=> trans-Dodec-2-enoyl-[acp] + NADPH + H+ (R04725, EC 1.3.1.10). Catalysed by enoyl-[acyl-carrier protein] reductase I: PCC21_024480.
Step 21: Dodecanoyl-[acyl-carrier protein] + Malonyl-[acyl-carrier protein] <=> 3-Oxotetradecanoyl-[acp]. Dodecanoyl-[acyl-carrier protein] + Malonyl-[acyl-carrier protein] <=> 3-Oxotetradecanoyl-[acp] + CO2 + Acyl-carrier protein (R04726, EC 2.3.1.179, 2.3.1.41). Catalysed by 3-oxoacyl-[acyl-carrier-protein] synthase I: PCC21_028750; 3-oxoacyl-[acyl-carrier-protein] synthase II: PCC21_026100.
Step 22: 3-Oxotetradecanoyl-[acp] <=> (3R)-3-Hydroxytetradecanoyl-[acyl-carrier protein]. (3R)-3-Hydroxytetradecanoyl-[acyl-carrier protein] + NADP+ <=> 3-Oxotetradecanoyl-[acp] + NADPH + H+ (R04566, EC 1.1.1.100). Catalysed by 3-oxoacyl-[acyl-carrier protein] reductase: PCC21_026120.
Step 23: (3R)-3-Hydroxytetradecanoyl-[acyl-carrier protein] <=> trans-Tetradec-2-enoyl-[acp]. (3R)-3-Hydroxytetradecanoyl-[acyl-carrier protein] <=> trans-Tetradec-2-enoyl-[acp] + H2O (R04568, EC 4.2.1.59). Catalysed by 3-hydroxyacyl-[acyl-carrier protein] dehydratase / trans-2-decenoyl-[acyl-carrier protein] isomerase: PCC21_026570; 3-hydroxyacyl-[acyl-carrier-protein] dehydratase: PCC21_009850.
Step 24: trans-Tetradec-2-enoyl-[acp] <=> Tetradecanoyl-[acp]. Tetradecanoyl-[acp] + NAD+ <=> trans-Tetradec-2-enoyl-[acp] + NADH + H+ (R04966, EC 1.3.1.9). Catalysed by enoyl-[acyl-carrier protein] reductase I: PCC21_024480. Alternatively: Tetradecanoyl-[acp] + NADP+ <=> trans-Tetradec-2-enoyl-[acp] + NADPH + H+ (R04967, EC 1.3.1.10). Catalysed by enoyl-[acyl-carrier protein] reductase I: PCC21_024480.
Step 25: Tetradecanoyl-[acp] + Malonyl-[acyl-carrier protein] <=> 3-Oxohexadecanoyl-[acp]. Tetradecanoyl-[acp] + Malonyl-[acyl-carrier protein] <=> 3-Oxohexadecanoyl-[acp] + CO2 + Acyl-carrier protein (R04968, EC 2.3.1.179, 2.3.1.41). Catalysed by 3-oxoacyl-[acyl-carrier-protein] synthase I: PCC21_028750; 3-oxoacyl-[acyl-carrier-protein] synthase II: PCC21_026100.
Step 26: 3-Oxohexadecanoyl-[acp] <=> (3R)-3-Hydroxypalmitoyl-[acyl-carrier protein]. (3R)-3-Hydroxypalmitoyl-[acyl-carrier protein] + NADP+ <=> 3-Oxohexadecanoyl-[acp] + NADPH + H+ (R04543, EC 1.1.1.100). Catalysed by 3-oxoacyl-[acyl-carrier protein] reductase: PCC21_026120.
Step 27: (3R)-3-Hydroxypalmitoyl-[acyl-carrier protein] <=> trans-Hexadec-2-enoyl-[acp]. (3R)-3-Hydroxypalmitoyl-[acyl-carrier protein] <=> trans-Hexadec-2-enoyl-[acp] + H2O (R04544, EC 4.2.1.59). Catalysed by 3-hydroxyacyl-[acyl-carrier protein] dehydratase / trans-2-decenoyl-[acyl-carrier protein] isomerase: PCC21_026570; 3-hydroxyacyl-[acyl-carrier-protein] dehydratase: PCC21_009850.
Step 28: trans-Hexadec-2-enoyl-[acp] <=> Hexadecanoyl-[acp]. Hexadecanoyl-[acp] + NAD+ <=> trans-Hexadec-2-enoyl-[acp] + NADH + H+ (R04969, EC 1.3.1.9). Catalysed by enoyl-[acyl-carrier protein] reductase I: PCC21_024480. Alternatively: Hexadecanoyl-[acp] + NADP+ <=> trans-Hexadec-2-enoyl-[acp] + NADPH + H+ (R04970, EC 1.3.1.10). Catalysed by enoyl-[acyl-carrier protein] reductase I: PCC21_024480.

## Reaction sequence 2 (genes listed for only part of it)
Step 1: Palmitoyl-CoA <=> trans-Hexadec-2-enoyl-CoA. Palmitoyl-CoA + FAD <=> trans-Hexadec-2-enoyl-CoA + FADH2 (R01279, EC 1.3.99.-). Catalysed by acyl-CoA dehydrogenase: PCC21_032920.
Step 2: trans-Hexadec-2-enoyl-CoA <=> (S)-3-Hydroxyhexadecanoyl-CoA. (S)-3-Hydroxyhexadecanoyl-CoA <=> trans-Hexadec-2-enoyl-CoA + H2O (R04738, EC 4.2.1.17). Catalysed by 3-hydroxyacyl-CoA dehydrogenase / enoyl-CoA hydratase / 3-hydroxybutyryl-CoA epimerase: PCC21_028900; 3-hydroxyacyl-CoA dehydrogenase / enoyl-CoA hydratase / 3-hydroxybutyryl-CoA epimerase / enoyl-CoA isomerase: PCC21_001940.
Step 3: (S)-3-Hydroxyhexadecanoyl-CoA <=> 3-Oxopalmitoyl-CoA. (S)-3-Hydroxyhexadecanoyl-CoA + NAD+ <=> 3-Oxopalmitoyl-CoA + NADH + H+ (R04737, EC 1.1.1.35). Catalysed by 3-hydroxyacyl-CoA dehydrogenase / enoyl-CoA hydratase / 3-hydroxybutyryl-CoA epimerase: PCC21_028900; 3-hydroxyacyl-CoA dehydrogenase / enoyl-CoA hydratase / 3-hydroxybutyryl-CoA epimerase / enoyl-CoA isomerase: PCC21_001940.
Step 4: 3-Oxopalmitoyl-CoA <=> Tetradecanoyl-CoA + Acetyl-CoA. Tetradecanoyl-CoA + Acetyl-CoA <=> CoA + 3-Oxopalmitoyl-CoA (R03991, EC 2.3.1.16). Catalysed by acetyl-CoA acyltransferase: PCC21_001930, PCC21_028910.
Step 5: Tetradecanoyl-CoA <=> trans-Tetradec-2-enoyl-CoA. Tetradecanoyl-CoA + FAD <=> trans-Tetradec-2-enoyl-CoA + FADH2 (R03990, EC 1.3.99.-). Catalysed by acyl-CoA dehydrogenase: PCC21_032920.
Step 6: trans-Tetradec-2-enoyl-CoA <=> (S)-3-Hydroxytetradecanoyl-CoA. (S)-3-Hydroxytetradecanoyl-CoA <=> trans-Tetradec-2-enoyl-CoA + H2O (R04740, EC 4.2.1.17). Catalysed by 3-hydroxyacyl-CoA dehydrogenase / enoyl-CoA hydratase / 3-hydroxybutyryl-CoA epimerase: PCC21_028900; 3-hydroxyacyl-CoA dehydrogenase / enoyl-CoA hydratase / 3-hydroxybutyryl-CoA epimerase / enoyl-CoA isomerase: PCC21_001940.
Step 7: (S)-3-Hydroxytetradecanoyl-CoA <=> 3-Oxotetradecanoyl-CoA. (S)-3-Hydroxytetradecanoyl-CoA + NAD+ <=> 3-Oxotetradecanoyl-CoA + NADH (R04739, EC 1.1.1.35). Catalysed by 3-hydroxyacyl-CoA dehydrogenase / enoyl-CoA hydratase / 3-hydroxybutyryl-CoA epimerase: PCC21_028900; 3-hydroxyacyl-CoA dehydrogenase / enoyl-CoA hydratase / 3-hydroxybutyryl-CoA epimerase / enoyl-CoA isomerase: PCC21_001940.
Step 8: 3-Oxotetradecanoyl-CoA <=> Lauroyl-CoA + Acetyl-CoA. Lauroyl-CoA + Acetyl-CoA <=> CoA + 3-Oxotetradecanoyl-CoA (R03858, EC 2.3.1.16). Catalysed by acetyl-CoA acyltransferase: PCC21_001930, PCC21_028910.
Step 9: Lauroyl-CoA <=> 2-trans-Dodecenoyl-CoA. Lauroyl-CoA + FAD <=> 2-trans-Dodecenoyl-CoA + FADH2 (R03857, EC 1.3.99.-). Catalysed by acyl-CoA dehydrogenase: PCC21_032920.
Step 10: 2-trans-Dodecenoyl-CoA <=> (S)-3-Hydroxydodecanoyl-CoA. (S)-3-Hydroxydodecanoyl-CoA <=> 2-trans-Dodecenoyl-CoA + H2O (R04170, EC 4.2.1.17). Catalysed by 3-hydroxyacyl-CoA dehydrogenase / enoyl-CoA hydratase / 3-hydroxybutyryl-CoA epimerase: PCC21_028900; 3-hydroxyacyl-CoA dehydrogenase / enoyl-CoA hydratase / 3-hydroxybutyryl-CoA epimerase / enoyl-CoA isomerase: PCC21_001940.
Step 11: (S)-3-Hydroxydodecanoyl-CoA <=> 3-Oxododecanoyl-CoA. (S)-3-Hydroxydodecanoyl-CoA + NAD+ <=> 3-Oxododecanoyl-CoA + NADH + H+ (R04741, EC 1.1.1.35). Catalysed by 3-hydroxyacyl-CoA dehydrogenase / enoyl-CoA hydratase / 3-hydroxybutyryl-CoA epimerase: PCC21_028900; 3-hydroxyacyl-CoA dehydrogenase / enoyl-CoA hydratase / 3-hydroxybutyryl-CoA epimerase / enoyl-CoA isomerase: PCC21_001940.
Step 12: 3-Oxododecanoyl-CoA <=> Decanoyl-CoA + Acetyl-CoA. Decanoyl-CoA + Acetyl-CoA <=> CoA + 3-Oxododecanoyl-CoA (R04742, EC 2.3.1.16). Catalysed by acetyl-CoA acyltransferase: PCC21_001930, PCC21_028910.
Step 13: Decanoyl-CoA <=> trans-Dec-2-enoyl-CoA. Decanoyl-CoA + FAD <=> trans-Dec-2-enoyl-CoA + FADH2 (R04754, EC 1.3.99.-). Catalysed by acyl-CoA dehydrogenase: PCC21_032920.
Step 14: trans-Dec-2-enoyl-CoA <=> (S)-Hydroxydecanoyl-CoA. (S)-Hydroxydecanoyl-CoA <=> trans-Dec-2-enoyl-CoA + H2O (R04744, EC 4.2.1.17). Catalysed by 3-hydroxyacyl-CoA dehydrogenase / enoyl-CoA hydratase / 3-hydroxybutyryl-CoA epimerase: PCC21_028900; 3-hydroxyacyl-CoA dehydrogenase / enoyl-CoA hydratase / 3-hydroxybutyryl-CoA epimerase / enoyl-CoA isomerase: PCC21_001940.
Step 15: (S)-Hydroxydecanoyl-CoA <=> 3-Oxodecanoyl-CoA. Reaction R04743. No gene is listed for this step.
Step 16: 3-Oxodecanoyl-CoA <=> Octanoyl-CoA + Acetyl-CoA. Octanoyl-CoA + Acetyl-CoA <=> CoA + 3-Oxodecanoyl-CoA (R03778, EC 2.3.1.16). Catalysed by acetyl-CoA acyltransferase: PCC21_001930, PCC21_028910.
Step 17: Octanoyl-CoA <=> trans-Oct-2-enoyl-CoA. Octanoyl-CoA + FAD <=> trans-Oct-2-enoyl-CoA + FADH2 (R03777, EC 1.3.99.-). Catalysed by acyl-CoA dehydrogenase: PCC21_032920.
Step 18: trans-Oct-2-enoyl-CoA <=> (S)-3-Hydroxyoctanoyl-CoA. (S)-3-Hydroxyoctanoyl-CoA <=> trans-Oct-2-enoyl-CoA + H2O (R04746, EC 4.2.1.17). Catalysed by 3-hydroxyacyl-CoA dehydrogenase / enoyl-CoA hydratase / 3-hydroxybutyryl-CoA epimerase: PCC21_028900; 3-hydroxyacyl-CoA dehydrogenase / enoyl-CoA hydratase / 3-hydroxybutyryl-CoA epimerase / enoyl-CoA isomerase: PCC21_001940.
Step 19: (S)-3-Hydroxyoctanoyl-CoA <=> 3-Oxooctanoyl-CoA. (S)-3-Hydroxyoctanoyl-CoA + NAD+ <=> 3-Oxooctanoyl-CoA + NADH + H+ (R04745, EC 1.1.1.35). Catalysed by 3-hydroxyacyl-CoA dehydrogenase / enoyl-CoA hydratase / 3-hydroxybutyryl-CoA epimerase: PCC21_028900; 3-hydroxyacyl-CoA dehydrogenase / enoyl-CoA hydratase / 3-hydroxybutyryl-CoA epimerase / enoyl-CoA isomerase: PCC21_001940.
Step 20: 3-Oxooctanoyl-CoA <=> Hexanoyl-CoA + Acetyl-CoA. Hexanoyl-CoA + Acetyl-CoA <=> CoA + 3-Oxooctanoyl-CoA (R04747, EC 2.3.1.16). Catalysed by acetyl-CoA acyltransferase: PCC21_001930, PCC21_028910.
Step 21: Hexanoyl-CoA <=> trans-Hex-2-enoyl-CoA. Hexanoyl-CoA + FAD <=> trans-Hex-2-enoyl-CoA + FADH2 (R04751, EC 1.3.99.-). Catalysed by acyl-CoA dehydrogenase: PCC21_032920.
Step 22: trans-Hex-2-enoyl-CoA <=> (S)-Hydroxyhexanoyl-CoA. (S)-Hydroxyhexanoyl-CoA <=> trans-Hex-2-enoyl-CoA + H2O (R04749, EC 4.2.1.17). Catalysed by 3-hydroxyacyl-CoA dehydrogenase / enoyl-CoA hydratase / 3-hydroxybutyryl-CoA epimerase: PCC21_028900; 3-hydroxyacyl-CoA dehydrogenase / enoyl-CoA hydratase / 3-hydroxybutyryl-CoA epimerase / enoyl-CoA isomerase: PCC21_001940.
Step 23: (S)-Hydroxyhexanoyl-CoA <=> 3-Oxohexanoyl-CoA. (S)-Hydroxyhexanoyl-CoA + NAD+ <=> 3-Oxohexanoyl-CoA + NADH + H+ (R04748, EC 1.1.1.35). Catalysed by 3-hydroxyacyl-CoA dehydrogenase / enoyl-CoA hydratase / 3-hydroxybutyryl-CoA epimerase: PCC21_028900; 3-hydroxyacyl-CoA dehydrogenase / enoyl-CoA hydratase / 3-hydroxybutyryl-CoA epimerase / enoyl-CoA isomerase: PCC21_001940.
Step 24: 3-Oxohexanoyl-CoA <=> Butanoyl-CoA + Acetyl-CoA. Acetyl-CoA + Butanoyl-CoA <=> CoA + 3-Oxohexanoyl-CoA (R01177, EC 2.3.1.16). Catalysed by acetyl-CoA acyltransferase: PCC21_001930, PCC21_028910.
Step 25: Butanoyl-CoA <=> Crotonoyl-CoA. Butanoyl-CoA + FAD <=> FADH2 + Crotonoyl-CoA (R01175, EC 1.3.99.-). Catalysed by acyl-CoA dehydrogenase: PCC21_032920.
Step 26: Crotonoyl-CoA <=> (S)-3-Hydroxybutanoyl-CoA. (S)-3-Hydroxybutanoyl-CoA <=> Crotonoyl-CoA + H2O (R03026, EC 4.2.1.17). Catalysed by 3-hydroxyacyl-CoA dehydrogenase / enoyl-CoA hydratase / 3-hydroxybutyryl-CoA epimerase: PCC21_028900; 3-hydroxyacyl-CoA dehydrogenase / enoyl-CoA hydratase / 3-hydroxybutyryl-CoA epimerase / enoyl-CoA isomerase: PCC21_001940.
Step 27: (S)-3-Hydroxybutanoyl-CoA <=> Acetoacetyl-CoA. (S)-3-Hydroxybutanoyl-CoA + NAD+ <=> Acetoacetyl-CoA + NADH + H+ (R01975, EC 1.1.1.35). Catalysed by 3-hydroxyacyl-CoA dehydrogenase / enoyl-CoA hydratase / 3-hydroxybutyryl-CoA epimerase: PCC21_028900; 3-hydroxyacyl-CoA dehydrogenase / enoyl-CoA hydratase / 3-hydroxybutyryl-CoA epimerase / enoyl-CoA isomerase: PCC21_001940.
Step 28: Acetoacetyl-CoA <=> Acetyl-CoA. 2 Acetyl-CoA <=> CoA + Acetoacetyl-CoA (R00238, EC 2.3.1.16). Catalysed by acetyl-CoA acyltransferase: PCC21_001930, PCC21_028910.

## Reaction sequence 3 (genes listed for only part of it)
Step 1: GTP <=> Formamidopyrimidine nucleoside triphosphate. GTP + H2O <=> Formamidopyrimidine nucleoside triphosphate (R00428, EC 3.5.4.16). Catalysed by GTP cyclohydrolase IA: PCC21_016760.
Step 2: Formamidopyrimidine nucleoside triphosphate <=> 2,5-Diaminopyrimidine nucleoside triphosphate. Formamidopyrimidine nucleoside triphosphate + H2O <=> 2,5-Diaminopyrimidine nucleoside triphosphate + Formate (R05046, EC 3.5.4.16). Catalysed by GTP cyclohydrolase IA: PCC21_016760.
Step 3: 2,5-Diaminopyrimidine nucleoside triphosphate <=> 2,5-Diamino-6-(5'-triphosphoryl-3',4'-trihydroxy-2'-oxopentyl)-amino-4-oxopyrimidine (R05048, EC 3.5.4.16). Catalysed by GTP cyclohydrolase IA: PCC21_016760.
Step 4: 2,5-Diamino-6-(5'-triphosphoryl-3',4'-trihydroxy-2'-oxopentyl)-amino-4-oxopyrimidine <=> 7,8-Dihydroneopterin 3'-triphosphate. 7,8-Dihydroneopterin 3'-triphosphate + H2O <=> 2,5-Diamino-6-(5'-triphosphoryl-3',4'-trihydroxy-2'-oxopentyl)-amino-4-oxopyrimidine (R04639, EC 3.5.4.16). Catalysed by GTP cyclohydrolase IA: PCC21_016760.
Step 5: 7,8-Dihydroneopterin 3'-triphosphate <=> Dihydroneopterin phosphate. 7,8-Dihydroneopterin 3'-triphosphate + H2O <=> Dihydroneopterin phosphate + Diphosphate (R04638, EC 3.6.1.67). Catalysed by dihydroneopterin triphosphate diphosphatase: PCC21_018230.
Step 6: Dihydroneopterin phosphate <=> 7,8-Dihydroneopterin. Reaction R04621. No gene is listed for this step.
Alternative to steps 5-6: 7,8-Dihydroneopterin 3'-triphosphate <=> 7,8-Dihydroneopterin. 7,8-Dihydroneopterin 3'-triphosphate + 3 H2O <=> 7,8-Dihydroneopterin + 3 Orthophosphate (R04620, EC 3.1.3.1). Catalysed by alkaline phosphatase: PCC21_039120.
Step 7: 7,8-Dihydroneopterin <=> 6-(Hydroxymethyl)-7,8-dihydropterin. 7,8-Dihydroneopterin <=> Glycolaldehyde + 6-(Hydroxymethyl)-7,8-dihydropterin (R03504, EC 4.1.2.25). Catalysed by 7,8-dihydroneopterin aldolase/epimerase/oxygenase: PCC21_034160.
Step 8: 6-(Hydroxymethyl)-7,8-dihydropterin <=> 6-Hydroxymethyl-7,8-dihydropterin diphosphate. ATP + 6-(Hydroxymethyl)-7,8-dihydropterin <=> AMP + 6-Hydroxymethyl-7,8-dihydropterin diphosphate (R03503, EC 2.7.6.3). Catalysed by 2-amino-4-hydroxy-6-hydroxymethyldihydropteridine diphosphokinase: PCC21_031520.
Step 9: From the product of step 7: 6-(Hydroxymethyl)-7,8-dihydropterin <=> Dihydropteroate. 6-(Hydroxymethyl)-7,8-dihydropterin + 4-Aminobenzoate <=> Dihydropteroate + H2O (R03066, EC 2.5.1.15). Catalysed by dihydropteroate synthase: PCC21_005930.
Step 10: From the product of step 8: 6-Hydroxymethyl-7,8-dihydropterin diphosphate <=> Dihydropteroate. 6-Hydroxymethyl-7,8-dihydropterin diphosphate + 4-Aminobenzoate <=> Diphosphate + Dihydropteroate (R03067, EC 2.5.1.15). Catalysed by dihydropteroate synthase: PCC21_005930.
Step 11: Dihydropteroate <=> Dihydrofolate. ATP + Dihydropteroate + L-Glutamate <=> ADP + Orthophosphate + Dihydrofolate (R02237, EC 6.3.2.12, 6.3.2.17). Catalysed by dihydrofolate synthase / folylpolyglutamate synthase: PCC21_028660.
Step 12: Dihydrofolate <=> Tetrahydrofolate. Tetrahydrofolate + NAD+ <=> Dihydrofolate + NADH + H+ (R00936, EC 1.5.1.3). Catalysed by dihydrofolate reductase: PCC21_036390; dihydromonapterin reductase / dihydrofolate reductase: PCC21_023440. Alternatively: Tetrahydrofolate + NADP+ <=> Dihydrofolate + NADPH + H+ (R00939, EC 1.5.1.3). Catalysed by dihydrofolate reductase: PCC21_036390; dihydromonapterin reductase / dihydrofolate reductase: PCC21_023440.

## Reaction sequence 4
Step 1: Acetyl-CoA + Oxaloacetate <=> Citrate. Citrate + CoA <=> Acetyl-CoA + H2O + Oxaloacetate (R00351, EC 2.3.3.1). Catalysed by citrate synthase: PCC21_012640, PCC21_039040.
Step 2: Citrate <=> Isocitrate. Citrate <=> cis-Aconitate + H2O (R01325, EC 4.2.1.3). Catalysed by aconitate hydratase: PCC21_024780; aconitate hydratase 2 / 2-methylisocitrate dehydratase: PCC21_035470. Then: Isocitrate <=> cis-Aconitate + H2O (R01900, EC 4.2.1.3). Catalysed by aconitate hydratase: PCC21_024780; aconitate hydratase 2 / 2-methylisocitrate dehydratase: PCC21_035470. Alternatively: Citrate <=> Isocitrate (R01324, EC 4.2.1.3). Catalysed by aconitate hydratase: PCC21_024780; aconitate hydratase 2 / 2-methylisocitrate dehydratase: PCC21_035470.
Step 3: Isocitrate <=> 2-Oxoglutarate. Isocitrate + NADP+ <=> Oxalosuccinate + NADPH + H+ (R01899, EC 1.1.1.42). Catalysed by isocitrate dehydrogenase: PCC21_019330. Then: Oxalosuccinate <=> 2-Oxoglutarate + CO2 (R00268, EC 1.1.1.42). Catalysed by isocitrate dehydrogenase: PCC21_019330. Alternatively: Isocitrate + NADP+ <=> 2-Oxoglutarate + CO2 + NADPH + H+ (R00267, EC 1.1.1.42). Catalysed by isocitrate dehydrogenase: PCC21_019330.
Step 4: 2-Oxoglutarate + Enzyme N6-(lipoyl)lysine => [Dihydrolipoyllysine-residue succinyltransferase] S-succinyldihydrolipoyllysine. 2-Oxoglutarate + Thiamin diphosphate <=> 3-Carboxy-1-hydroxypropyl-ThPP + CO2 (R00621, EC 1.2.4.2). Catalysed by 2-oxoglutarate dehydrogenase E1 component: PCC21_012690. Then: 3-Carboxy-1-hydroxypropyl-ThPP + Enzyme N6-(lipoyl)lysine <=> [Dihydrolipoyllysine-residue succinyltransferase] S-succinyldihydrolipoyllysine + Thiamin diphosphate (R03316, EC 1.2.4.2). Catalysed by 2-oxoglutarate dehydrogenase E1 component: PCC21_012690. Alternatively: 2-Oxoglutarate + Enzyme N6-(lipoyl)lysine <=> [Dihydrolipoyllysine-residue succinyltransferase] S-succinyldihydrolipoyllysine + CO2 (R01700, EC 1.2.4.2). Catalysed by 2-oxoglutarate dehydrogenase E1 component: PCC21_012690.
Step 5: [Dihydrolipoyllysine-residue succinyltransferase] S-succinyldihydrolipoyllysine => Succinyl-CoA + Enzyme N6-(dihydrolipoyl)lysine. Succinyl-CoA + Enzyme N6-(dihydrolipoyl)lysine <=> CoA + [Dihydrolipoyllysine-residue succinyltransferase] S-succinyldihydrolipoyllysine (R02570, EC 2.3.1.61). Catalysed by 2-oxoglutarate dehydrogenase E2 component (dihydrolipoamide succinyltransferase): PCC21_012700.
Step 6: Enzyme N6-(dihydrolipoyl)lysine <=> Enzyme N6-(lipoyl)lysine. Enzyme N6-(dihydrolipoyl)lysine + NAD+ <=> Enzyme N6-(lipoyl)lysine + NADH + H+ (R07618, EC 1.8.1.4). Catalysed by dihydrolipoyl dehydrogenase: PCC21_035580.
Step 7: Succinyl-CoA <=> Succinate. ATP + Succinate + CoA <=> ADP + Orthophosphate + Succinyl-CoA (R00405, EC 6.2.1.5). Catalysed by succinyl-CoA synthetase alpha subunit: PCC21_012720; succinyl-CoA synthetase beta subunit: PCC21_012710.
Step 8: Succinate <=> Fumarate. Quinone + Succinate <=> Hydroquinone + Fumarate (R02164, EC 1.3.5.1). Catalysed by succinate dehydrogenase flavoprotein subunit: PCC21_012670; succinate dehydrogenase iron-sulfur subunit: PCC21_012680; succinate dehydrogenase cytochrome b subunit: PCC21_012650; succinate dehydrogenase membrane anchor subunit: PCC21_012660; succinate dehydrogenase flavoprotein subunit: PCC21_037470; succinate dehydrogenase iron-sulfur subunit: PCC21_037480; succinate dehydrogenase subunit C: PCC21_037490; succinate dehydrogenase subunit D: PCC21_037500.
Step 9: Fumarate <=> (S)-Malate. (S)-Malate <=> Fumarate + H2O (R01082, EC 4.2.1.2). Catalysed by fumarate hydratase, class I: PCC21_008090; fumarate hydratase, class II: PCC21_020970.
Step 10: (S)-Malate <=> Oxaloacetate. (S)-Malate + NAD+ <=> Oxaloacetate + NADH + H+ (R00342, EC 1.1.1.37). Catalysed by malate dehydrogenase: PCC21_005780. Alternatively: (S)-Malate + Quinone <=> Oxaloacetate + Hydroquinone (R00361, EC 1.1.5.4). Catalysed by malate dehydrogenase (quinone): PCC21_028980.

## Reaction sequence 5
Step 1: 5-Phospho-alpha-D-ribose 1-diphosphate + L-Glutamine <=> 5-Phosphoribosylamine. 5-Phosphoribosylamine + Diphosphate + L-Glutamate <=> L-Glutamine + 5-Phospho-alpha-D-ribose 1-diphosphate + H2O (R01072, EC 2.4.2.14). Catalysed by amidophosphoribosyltransferase: PCC21_028630.
Step 2: 5-Phosphoribosylamine <=> 5'-Phosphoribosylglycinamide. ATP + 5-Phosphoribosylamine + Glycine <=> ADP + Orthophosphate + 5'-Phosphoribosylglycinamide (R04144, EC 6.3.4.13). Catalysed by phosphoribosylamine---glycine ligase: PCC21_002300.
Step 3: 5'-Phosphoribosylglycinamide <=> 5'-Phosphoribosyl-N-formylglycinamide. 10-Formyltetrahydrofolate + 5'-Phosphoribosylglycinamide <=> Tetrahydrofolate + 5'-Phosphoribosyl-N-formylglycinamide (R04325, EC 2.1.2.2). Catalysed by phosphoribosylglycinamide formyltransferase 1: PCC21_011590. Alternatively: Formate + ATP + 5'-Phosphoribosylglycinamide <=> ADP + Orthophosphate + 5'-Phosphoribosyl-N-formylglycinamide (R06974, EC 6.3.1.21). Catalysed by phosphoribosylglycinamide formyltransferase 2: PCC21_018410.
Step 4: 5'-Phosphoribosyl-N-formylglycinamide <=> 2-(Formamido)-N1-(5'-phosphoribosyl)acetamidine. ATP + 5'-Phosphoribosyl-N-formylglycinamide + L-Glutamine + H2O <=> ADP + Orthophosphate + 2-(Formamido)-N1-(5'-phosphoribosyl)acetamidine + L-Glutamate (R04463, EC 6.3.5.3). Catalysed by phosphoribosylformylglycinamidine synthase: PCC21_030900.
Step 5: 2-(Formamido)-N1-(5'-phosphoribosyl)acetamidine <=> Aminoimidazole ribotide. ATP + 2-(Formamido)-N1-(5'-phosphoribosyl)acetamidine <=> ADP + Orthophosphate + Aminoimidazole ribotide (R04208, EC 6.3.3.1). Catalysed by phosphoribosylformylglycinamidine cyclo-ligase: PCC21_011600.
Step 6: Aminoimidazole ribotide <=> 5-Carboxyamino-1-(5-phospho-D-ribosyl)imidazole. ATP + Aminoimidazole ribotide + HCO3- <=> ADP + Orthophosphate + 5-Carboxyamino-1-(5-phospho-D-ribosyl)imidazole (R07404, EC 6.3.4.18). Catalysed by 5-(carboxyamino)imidazole ribonucleotide synthase: PCC21_029760.
Step 7: 5-Carboxyamino-1-(5-phospho-D-ribosyl)imidazole <=> 1-(5-Phospho-D-ribosyl)-5-amino-4-imidazolecarboxylate (R07405, EC 5.4.99.18). Catalysed by 5-(carboxyamino)imidazole ribonucleotide mutase: PCC21_029750.
Step 8: 1-(5-Phospho-D-ribosyl)-5-amino-4-imidazolecarboxylate <=> 1-(5'-Phosphoribosyl)-5-amino-4-(N-succinocarboxamide)-imidazole. ATP + 1-(5-Phospho-D-ribosyl)-5-amino-4-imidazolecarboxylate + L-Aspartate <=> ADP + Orthophosphate + 1-(5'-Phosphoribosyl)-5-amino-4-(N-succinocarboxamide)-imidazole (R04591, EC 6.3.2.6). Catalysed by phosphoribosylaminoimidazole-succinocarboxamide synthase: PCC21_011720.
Step 9: 1-(5'-Phosphoribosyl)-5-amino-4-(N-succinocarboxamide)-imidazole <=> 1-(5'-Phosphoribosyl)-5-amino-4-imidazolecarboxamide. 1-(5'-Phosphoribosyl)-5-amino-4-(N-succinocarboxamide)-imidazole <=> Fumarate + 1-(5'-Phosphoribosyl)-5-amino-4-imidazolecarboxamide (R04559, EC 4.3.2.2). Catalysed by adenylosuccinate lyase: PCC21_019280, PCC21_039760.

The pathway described above: Metabolic pathways - Pectobacterium carotovorum subsp. carotovorum PCC21
KEGG pathway pcc01100
Class: Pathway map
